One subsystem of SRR9275141.asm1 (Gibbons-Lab/2021_microbiome_course_data), a genome-scale metabolic model of an organism or community that the file does not name: 28 reactions and 19 genes.
The model file names no subsystems; reactions are grouped by the subsystem or pathway that their identifiers have in BiGG, VMH, KEGG or MetaCyc, so a group may be only a fragment of its pathway.

- 1,2-Dihydroxy-5-(methylthio)pent-1-en-3-one + O2 → 4-Methylthio-2-oxobutanoate + Formate + H+ in the cytosol. Acireductone dioxygenase (EC 1.13.11.54), no gene assigned.
- 4-Methylthio-2-oxobutanoate + L-Glutamate ⇌ 2-Oxoglutarate + H+ + L-Methionine in the cytosol. Methionine transaminase (EC 2.6.1.5, 2.6.1.57), encoded by k141_30_28.
- ATP + H2O + L-Methionine → S-Adenosyl-L-methionine + Phosphate + Diphosphate in the cytosol. Methionine adenosyltransferase (EC 2.5.1.6), encoded by k141_59_63.
- S-Adenosyl-L-methionine + Cytosine ⇌ 5-Methylcytosine + S-Adenosyl-L-homocysteine + H+ in the cytosol. Cytosine 5 methyltransferase (EC 2.1.1.37), no gene assigned.
- S-Adenosyl-L-homocysteine + H2O → Adenine + S-Ribosyl-L-homocysteine in the cytosol. S-adenosylhomocysteine nucleosidase (EC 3.2.2.9), encoded by k141_42_170 or k141_45_133.
- S-Ribosyl-L-homocysteine → 4,5-dihydroxy-2,3-pentanedione + L-Homocysteine in the cytosol. S-ribosylhomocysteine cleavage enzyme (EC 4.4.1.21), encoded by k141_42_174.
- S-Adenosyl-L-homocysteine + H2O ⇌ Adenosine + L-Homocysteine in the cytosol. Adenosylhomocysteinase (EC 3.3.1.1), encoded by k141_42_136.
- L-Homocysteine + L-Serine → L-Cystathionine + H2O in the cytosol. Cystathionine beta synthase (EC 4.2.1.22), encoded by k141_42_178.
- L-Cystathionine + H2O → 2-Oxobutanoate + L-Cysteine + Ammonium in the cytosol. Cystathionine g lyase (EC 4.4.1.1), encoded by k141_15_48 or k141_42_177.
- O Acetyl L homoserine + L-Cysteine ⇌ Acetate + L-Cystathionine + H+ in the cytosol. Metb1 (rev) (EC 2.5.1.48), encoded by k141_15_48.
- Acetate + H+ + L-Homocysteine + Sulfite + Oxidized thioredoxin → O Acetyl L homoserine + Reduced thioredoxin + Thiosulfate in the cytosol. HCYSS2, encoded by k141_36_93.
- O Acetyl L homoserine + Methanethiol → Acetate + H+ + L-Methionine in the cytosol. O acetylhomoserine  thiol  lyase (EC 2.5.1.49), encoded by k141_36_93.
- H2O + L-Methionine → 2-Oxobutanoate + Methanethiol + Ammonium in the cytosol. Methionine g lyase (EC 4.4.1.11), encoded by k141_15_48 or k141_31_68 or k141_42_177.
- L-Homocysteine + 5 Methyltetrahydropteroyltri L glutamate C25H36N8O12 ⇌ Tetrahydropteroyltri L glutamate C24H34N8O12 + L-Methionine in the cytosol. MS_1, encoded by k141_42_58.
- O Acetyl L homoserine + Hydrogen sulfide → Acetate + H+ + L-Homocysteine in the cytosol. O acetylhomoserine  thiol  lyase (EC 2.5.1.49), encoded by k141_15_48 or k141_31_68 or k141_36_93.
- S-Adenosyl-L-methionine + L-Homocysteine → S-Adenosyl-L-homocysteine + H+ + L-Methionine in the cytosol. Homocysteine S-methyltransferase (EC 2.1.1.10), encoded by k141_7_25.
- L-Homocysteine + S-Methyl-L-methionine → H+ + 2 L-Methionine in the cytosol. Homocysteine Methyltransferase (EC 2.1.1.10), no gene assigned.
- 5-Methyltetrahydrofolate + L-Homocysteine → H+ + L-Methionine + 5,6,7,8-Tetrahydrofolate in the cytosol. Methionine synthase (EC 2.1.1.13), encoded by k141_38_18.
- L-Homocysteine + 5 Methyltetrahydropteroyltri L glutamate C25H36N8O12 → Tetrahydropteroyltri L glutamate C24H34N8O12 + L-Methionine in the cytosol. 5 methyltetrahydropteroyltriglutamate homocysteine S methyltransferase (EC 2.1.1.14), encoded by k141_38_18.
- Hydrogen sulfide + O-Succinyl-L-homoserine ⇌ L-Homocysteine + Succinate + H+ in the cytosol. O succinylhomoserine lyase  H2S (EC 2.5.1.-, 2.5.1.48), encoded by k141_15_48 or k141_42_177.
- Hydrogen sulfide + O-Succinyl-L-homoserine ⇌ H+ + L-Homocysteine + Succinate in the cytosol. O-succinylhomoserine lyase (H2S) (EC 2.5.1.-, 2.5.1.48), encoded by k141_15_48 or k141_36_93.
- L-Methionine Sulfoxide + Reduced thioredoxin → H2O + L-Methionine + Oxidized thioredoxin in the cytosol. L-methionine-S-oxide reductase (EC 1.8.4.13, 1.8.4.14), encoded by k141_30_82.
- L-methionine-R-sulfoxide + Reduced thioredoxin → H2O + L-Methionine + Oxidized thioredoxin in the cytosol. L-methionine-R-sulfoxide reductase (EC 1.8.4.14), encoded by k141_30_82.
- L-Cystathionine + H2O → L-Homocysteine + Ammonium + Pyruvate in the cytosol. Cystathionine b-lyase (EC 4.4.1.8), encoded by k141_15_48 or k141_32_25 or k141_38_33 or k141_4_25.
- L-Cysteine + O-Succinyl-L-homoserine → L-Cystathionine + H+ + Succinate in the cytosol. O-succinylhomoserine lyase (L-cysteine) (EC 2.5.1.48), encoded by k141_15_48 or k141_36_93 or k141_42_177.
- Acetyl-CoA + L-Homoserine → O Acetyl L homoserine + CoA in the cytosol. Homoserine O trans acetylase (EC 2.3.1.31), encoded by k141_36_93 or k141_45_77.
- L-Homoserine + Succinyl-CoA → CoA + O-Succinyl-L-homoserine in the cytosol. Homoserine O-succinyltransferase (EC 2.3.1.46), encoded by k141_45_77.
- H2O + O-Succinyl-L-homoserine → 2-Oxobutanoate + H+ + Ammonium + Succinate in the cytosol. O succinylhomoserine lyase  elimination   reversible (EC 2.5.1.48, 4.2.99.9), encoded by k141_15_48 or k141_42_177.

Genes: k141_42_170, k141_45_133, k141_42_136, k141_36_93, k141_15_48, k141_31_68, k141_30_28, k141_42_177, k141_32_25, k141_38_33, k141_4_25, k141_42_178, k141_7_25, k141_45_77, k141_59_63, k141_38_18, k141_30_82, k141_42_58, k141_42_174

Subsystem: Methionine Metabolism